Cardiolipin Biosynthesis CL(15:0/a-17:0/a-25:0/a-25:0) (PW306397)

Organism: Mus musculus
Category: Metabolic
Propagated by homology from PW224426

Summary:
Cardiolipin (CL) is an important component of the inner mitochondrial membrane where it constitutes about 20% of the total lipid composition. It is essential for the optimal function of numerous enzymes that are involved in mitochondrial energy metabolism (Wikipedia). Cardiolipin biosynthesis occurs mainly in the mitochondria, but there also exists an alternative synthesis route for CDP-diacylglycerol that takes place in the endoplasmic reticulum. This second route may supplement this pathway. All membrane-localized enzymes are coloured dark green in the image. First, dihydroxyacetone phosphate (or glycerone phosphate) from glycolysis is used by the cytosolic enzyme glycerol-3-phosphate dehydrogenase [NAD(+)] to synthesize sn-glycerol 3-phosphate. Second, the mitochondrial outer membrane enzyme glycerol-3-phosphate acyltransferase esterifies an acyl-group to the sn-1 position of sn-glycerol 3-phosphate to form 1-acyl-sn-glycerol 3-phosphate (lysophosphatidic acid or LPA). Third, the enzyme 1-acyl-sn-glycerol-3-phosphate acyltransferase converts LPA into phosphatidic acid (PA or 1,2-diacyl-sn-glycerol 3-phosphate) by esterifying an acyl-group to the sn-2 position of the glycerol backbone. PA is then transferred to the inner mitochondrial membrane to continue cardiolipin synthesis. Fourth, magnesium-dependent phosphatidate cytidylyltransferase catalyzes the conversion of PA into CDP-diacylglycerol. Fifth, CDP-diacylglycerol--glycerol-3-phosphate 3-phosphatidyltransferase synthesizes phosphatidylglycerophosphate (PGP). Sixth, phosphatidylglycerophosphatase and protein-tyrosine phosphatase dephosphorylates PGP to form phosphatidylglycerol (PG). Last, cardiolipin synthase catalyzes the synthesis of cardiolipin by transferring a phosphatidyl group from a second CDP-diacylglycerol to PG. It requires a divalent metal cation cofactor.

Reactions among these elements:
1. Dihydroxyacetone phosphate + NADH => Glycerol 3-phosphate + NAD; enzyme: Glycerol-3-phosphate dehydrogenase [NAD(+)], cytoplasmic (Gpd1)
2. CDP-DG(15:0/15:0) + Glycerol 3-phosphate => PGP(15:0/15:0) + Cytidine monophosphate; enzyme: CDP-diacylglycerol--glycerol-3-phosphate 3-phosphatidyltransferase, mitochondrial

Proteins:
Glycerol-3-phosphate dehydrogenase [NAD(+)], cytoplasmic (Gpd1, P13707); Glycerol-3-phosphate dehydrogenase [NAD(+)], cytoplasmic (Gpd1, Q5DTS5); 1-Acyl-sn-glycerol-3-phosphate acyltransferase epsilon (Agpat5, Q9D1E8); 1-acyl-sn-glycerol-3-phosphate acyltransferase epsilon (Agpat5, Q8CGN6); Phosphatidate cytidylyltransferase 2 (Cds2, Q99L43); Phosphatidate cytidylyltransferase 2 (Cds2, Q6NSU1); CDP-diacylglycerol--glycerol-3-phosphate 3-phosphatidyltransferase, mitochondrial (Pgs1, Q8BHF7); CDP-diacylglycerol--glycerol-3-phosphate 3-phosphatidyltransferase, mitochondrial (Pgs1, Q8R4R7); Phosphatidylglycerophosphatase and protein-tyrosine phosphatase 1 (Ptpmt1, Q66GT5); Phosphatidylglycerophosphatase and protein-tyrosine phosphatase 1 (Ptpmt1, Q9D622); Glycerol-3-phosphate acyltransferase; Cardiolipin synthase

Genes in the diagram:
Gpam, Crls1

Metabolites:
CDP-DG(15:0/15:0); Coenzyme A; Cytidine monophosphate; Cytidine triphosphate; Dihydroxyacetone phosphate; Glycerol 3-phosphate; Hydrogen Ion; LysoPA(15:0/0:0); NAD; NADH; Oleoyl-CoA; PA(15:0/15:0); PG(16:0/16:0); PGP(15:0/15:0); Phosphate; Pyrophosphate; Tetradecanoyl-CoA ; Water